KBase model GCF_000305935.1: Nitrogen metabolism
Organism: Thermacetogenium phaeum DSM 12270
5 reactions and 5 genes.
The model file names no subsystems; reactions are grouped by the subsystem or pathway that their identifiers have in BiGG, VMH, KEGG or MetaCyc, so a group may be only a fragment of its pathway.

1. carbonate hydro-lyase (carbon-dioxide-forming) (rxn00102_c0), EC 4.2.1.1
   H2O + CO2 → H+ + H2CO3  (cytosol)
   KEGG R00132

2. ammonium-hydroxide:NADP+ oxidoreductase (rxn00568_c0), EC 1.6.6.-, 1.7.1.15, 1.7.1.4
   3 NADH + 5 H+ + Nitrite → 2 H2O + 3 NAD + NH3  (cytosol)
   Genes: TPH_RS04300 or TPH_RS04305

3. reduced ferredoxin:dinitrogen oxidoreductase (ATP-hydrolysing) (rxn06874_c0), EC 1.18.6.1
   16 H2O + 16 ATP + N2 + 8 Reducedferredoxin ⇌ 16 ADP + 16 Phosphate + 2 NH3 + 6 H+ + 8 Oxidizedferredoxin + H2  (cytosol)
   Genes: TPH_RS04355 or TPH_RS04360 or TPH_RS04340
   KEGG R05185

4. Ammonia:ferredoxin oxidoreductase (rxn05893_c0), EC 1.7.7.1
   2 H2O + NH3 + 6 Oxidizedferredoxin → 8 H+ + Nitrite + 6 Reducedferredoxin  (cytosol)
   KEGG R00790

5. Nitrite reductase (NAD(P)H) (rxn00569_c0), EC 1.7.1.4
   3 NADPH + 5 H+ + Nitrite → 2 H2O + 3 NADP + NH3  (cytosol)
   Genes: TPH_RS04300 or TPH_RS04305

Genes: TPH_RS04300, TPH_RS04305, TPH_RS04355, TPH_RS04360, TPH_RS04340